Organism: Bacteroides stercoris ATCC 43183
Category: Metabolite Pathway / Metabolic
Propagated by homology from SMP0000934

Description
Glycerol metabolism starts with glycerol is introduced into the cytoplasm through a glycerol channel GlpF Glycerol is then phosphorylated through an ATP mediated glycerol kinase resulting in a Glycerol 3-phosphate. This compound can also be obtained through glycerophosphoglycerol reacting with water through a glycerophosphoryl diester phosphodiesterase producing a benzyl alcohol, a hydrogen ion and a glycerol 3-phosphate or the campound can be introduced into the cytoplasm through a glycerol-3-phosphate:phosphate antiporter. Glycerol 3-phosphate is then metabolized into a dihydroxyacetone phosphate in both aerobic or anaerobic conditions. In anaerobic conditions the metabolism is done through the reaction of glycerol 3-phosphate with a menaquinone mediated by a glycerol-3-phosphate dehydrogenase protein complex. In aerobic conditions, the metabolism is done through the reaction of glycerol 3-phosphate with ubiquinone mediated by a glycerol-3-phosphate dehydrogenase [NAD(P]+]. Dihydroxyacetone phosphate is then introduced into the fructose metabolism by turning a dihydroxyacetone into an isomer through a triosephosphate isomerase resulting in a D-glyceraldehyde 3-phosphate which in turn reacts with a phosphate through a NAD dependent Glyceraldehyde 3-phosphate dehydrogenase resulting in a glyceric acid 1,3-biphosphate. This compound is desphosphorylated by a phosphoglycerate kinase resulting in a 3-phosphoglyceric acid.This compound in turn can either react with a 2,3-bisphosphoglycerate-independent phosphoglycerate mutase or a 2,3-bisphosphoglycerate-independent phosphoglycerate mutase resulting in a 2-phospho-D-glyceric acid. This compound interacts with an enolase resulting in a phosphoenolpyruvic acid and water. Phosphoenolpyruvic acid can react either through a AMP driven phosphoenoylpyruvate synthase or a ADP driven pyruvate kinase protein complex resulting in a pyruvic acid. Pyruvic acid reacts with CoA through a NAD driven pyruvate dehydrogenase complex resulting in a carbon dioxide and a Acetyl-CoA which gets incorporated into the TCA cycle pathway.

Pathway: Glycerol Metabolism IV (Glycerophosphoglycerol) (SMP0524373)